PWY-8279 in an organism or community that the file does not name
Subsystem of GCA_003479805.1 (dienerlab/2026_strain_course), a genome-scale metabolic model of an organism or community that the file does not name. It holds 31 reactions and 3 genes.

1. (3R)-3-Hydroxybutanoyl-[acyl-carrier-protein] hydro-lyase (rxn05330_c0), EC 2.3.1.85, 2.3.1.86
   D-3-Hydroxyhexanoyl-[acp] ⇌ H2O + (2E)-Hexenoyl-[acp]  (cytosol)
   Genes: QUHV01000005_1_141

2. Hexanoyl-[acyl-carrier protein]:oxoacyl- and enoyl-reducing and thioester-hydrolysing) (rxn05357_c0), EC 2.3.1.85, 2.3.1.86
   H+ + NADPH + (2E)-Hexenoyl-[acp] → NADP + Hexanoyl-ACP  (cytosol)
   Genes: QUHV01000005_1_141

3. hexanoyl-[acyl-carrier protein]:malonyl-[acyl-carrier-protein] C-acyltransferase (decarboxylating) (rxn05350_c0), EC 2.3.1.85, 2.3.1.86
   H+ + Hexanoyl-ACP + Malonyl-acyl-carrierprotein- → CO2 + 3-oxooctanoyl-acp + ACP  (cytosol)
   Genes: QUHV01000005_1_141

4. (3R)-3-Hydroxyoctanoyl-[acyl-carrier-protein]:NADP+ oxidoreductase (rxn05341_c0), EC 2.3.1.85, 2.3.1.86
   NADP + (R)-3-Hydroxyoctanoyl-[acyl-carrier protein] ⇌ H+ + NADPH + 3-oxooctanoyl-acp  (cytosol)
   Genes: QUHV01000005_1_141

5. (3R)-3-Hydroxypalmitoyl-[acyl-carrier-protein] hydro-lyase (rxn05332_c0), EC 2.3.1.85, 2.3.1.86
   R-3-hydroxypalmitoyl-acyl-carrierprotein- ⇌ H2O + (2E)-Hexadecenoyl-[acp]  (cytosol)
   Genes: QUHV01000005_1_141

6. Hexadecanoyl-[acyl-carrier protein:malonyl-CoA C-acyltransferase(decarboxylating, oxoacyl- and enoyl-reducing and thioester-hydrolysing) (rxn05354_c0), EC 2.3.1.85, 2.3.1.86
   H+ + NADPH + (2E)-Hexadecenoyl-[acp] → NADP + hexadecanoyl-acp  (cytosol)
   Genes: QUHV01000005_1_141

7. (3R)-3-Hydroxybutanoyl-[acyl-carrier-protein] hydro-lyase (rxn05334_c0), EC 2.3.1.85, 2.3.1.86
   (R)-3-Hydroxyoctanoyl-[acyl-carrier protein] → H2O + (2E)-Octenoyl-[acp]  (cytosol)
   Genes: QUHV01000005_1_141

8. Octanoyl-[acyl-carrier protein]:malonyl-CoA C-acyltransferase(decarboxylating, oxoacyl- and enoyl-reducing and thioester-hydrolysing) (rxn05352_c0), EC 2.3.1.85, 2.3.1.86
   H+ + NADPH + (2E)-Octenoyl-[acp] → NADP + Octanoyl-ACP  (cytosol)
   Genes: QUHV01000005_1_141

9. Octanoyl-[acyl-carrier protein]:malonyl-[acyl-carrier-protein] C-acyltransferase (decarboxylating) (rxn05343_c0), EC 2.3.1.85, 2.3.1.86
   H+ + Octanoyl-ACP + Malonyl-acyl-carrierprotein- → CO2 + 3-oxodecanoyl-acp + ACP  (cytosol)
   Genes: QUHV01000005_1_141

10. (3R)-3-Hydroxydecanoyl-[acyl-carrier-protein]:NADP+ oxidoreductase (rxn05338_c0), EC 2.3.1.85, 2.3.1.86
   H+ + NADPH + 3-oxodecanoyl-acp → NADP + (R)-3-Hydroxydecanoyl-[acyl-carrier protein]  (cytosol)
   Genes: QUHV01000005_1_141

11. (3R)-3-Hydroxybutanoyl-[acyl-carrier-protein] hydro-lyase (rxn05333_c0), EC 2.3.1.85, 2.3.1.86
   (R)-3-Hydroxydecanoyl-[acyl-carrier protein] ⇌ H2O + (2E)-Decenoyl-[acp]  (cytosol)
   Genes: QUHV01000005_1_141

12. Decanoyl-[acyl-carrier protein]:malonyl-CoA C-acyltransferase(decarboxylating, oxoacyl- and enoyl-reducing and thioester-hydrolysing) (rxn05356_c0), EC 2.3.1.85, 2.3.1.86
   H+ + NADPH + (2E)-Decenoyl-[acp] → NADP + Decanoyl-ACP  (cytosol)
   Genes: QUHV01000005_1_141

13. Decanoyl-[acyl-carrier protein]:malonyl-[acyl-carrier-protein] C-acyltransferase (decarboxylating) (rxn05348_c0), EC 2.3.1.85, 2.3.1.86
   H+ + Decanoyl-ACP + Malonyl-acyl-carrierprotein- → CO2 + 3-oxododecanoyl-acp + ACP  (cytosol)
   Genes: QUHV01000005_1_141

14. (3R)-3-Hydroxydodecanoyl-[acyl-carrier-protein]:NADP+ oxidoreductase (rxn05340_c0), EC 2.3.1.85, 2.3.1.86
   NADP + D-3-Hydroxydodecanoyl-[acp] ⇌ H+ + NADPH + 3-oxododecanoyl-acp  (cytosol)
   Genes: QUHV01000005_1_141

15. fatty-acyl-ACP hydrolase (rxn08433_c0), EC 3.1.2.14
   H2O + Decanoyl-ACP → H+ + ACP + Decanoate  (cytosol)

16. fatty-acyl-ACP hydrolase (rxn08438_c0), EC 3.1.2.14
   H2O + Octanoyl-ACP → H+ + ACP + octanoate  (cytosol)

17. (3R)-3-Hydroxypalmitoyl-[acyl-carrier-protein] hydro-lyase (rxn05335_c0), EC 2.3.1.85, 2.3.1.86
   HMA ⇌ H2O + (2E)-Tetradecenoyl-[acp]  (cytosol)
   Genes: QUHV01000005_1_141

18. Tetradecanoyl-[acyl-carrier protein]:malonyl-CoA C-acyltransferase(decarboxylating, oxoacyl- and enoyl-reducing and thioester-hydrolysing) (rxn05351_c0), EC 2.3.1.85, 2.3.1.86
   H+ + NADPH + (2E)-Tetradecenoyl-[acp] → NADP + Myristoyl-ACP  (cytosol)
   Genes: QUHV01000005_1_141

19. Tetradecanoyl-[acyl-carrier protein]:malonyl-[acyl-carrier-protein] C-acyltransferase (decarboxylating) (rxn05344_c0), EC 2.3.1.85, 2.3.1.86
   H+ + Myristoyl-ACP + Malonyl-acyl-carrierprotein- → CO2 + 3-oxohexadecanoyl-acp + ACP  (cytosol)
   Genes: QUHV01000005_1_141

20. (3R)-3-Hydroxypalmitoyl-[acyl-carrier-protein]:NADP+ oxidoreductase (rxn05336_c0), EC 2.3.1.85, 2.3.1.86
   NADP + R-3-hydroxypalmitoyl-acyl-carrierprotein- ⇌ H+ + NADPH + 3-oxohexadecanoyl-acp  (cytosol)
   Genes: QUHV01000005_1_141

21. fatty-acyl-ACP hydrolase (rxn08434_c0), EC 3.1.2.14
   H2O + Myristoyl-ACP → H+ + ACP + Myristic acid  (cytosol)

22. (3R)-3-Hydroxyhexanoyl-[acyl-carrier-protein]:NADP+ oxidoreductase (rxn05337_c0), EC 2.3.1.85, 2.3.1.86
   NADP + D-3-Hydroxyhexanoyl-[acp] ⇌ H+ + NADPH + 3-Oxohexanoyl-[acp]  (cytosol)
   Genes: QUHV01000005_1_141

23. (3R)-3-Hydroxybutanoyl-[acyl-carrier protein]:NADP+ oxidoreductase (rxn05339_c0), EC 2.3.1.85, 2.3.1.86
   NADP + (R)-3-Hydroxybutanoyl-[acyl-carrier protein] ⇌ H+ + NADPH + Acetoacetyl-ACP  (cytosol)
   Genes: QUHV01000005_1_141

24. (3R)-3-Hydroxytetradecanoyl-[acyl-carrier-protein]:NADP+ oxidoreductase (rxn05342_c0), EC 2.3.1.85, 2.3.1.86
   NADP + HMA ⇌ H+ + NADPH + 3-oxotetradecanoyl-acp  (cytosol)
   Genes: QUHV01000005_1_141

25. butyryl-[acyl-carrier protein]:malonyl-[acyl-carrier-protein] C-acyltransferase (decarboxylating) (rxn05346_c0), EC 2.3.1.85, 2.3.1.86
   H+ + Butyryl-ACP + Malonyl-acyl-carrierprotein- → CO2 + 3-Oxohexanoyl-[acp] + ACP  (cytosol)
   Genes: QUHV01000005_1_141

26. Acyl-[acyl-carrier-protein]:malonyl-[acyl-carrier-protein] C-acyltransferase (decarboxylating) (rxn05347_c0), EC 2.3.1.85, 2.3.1.86
   H+ + Malonyl-acyl-carrierprotein- + Acetyl-ACP → CO2 + Acetoacetyl-ACP + ACP  (cytosol)
   Genes: QUHV01000005_1_141

27. Dodecanoyl-[acyl-carrier protein]: malonyl-CoA C-acyltransferase(decarboxylating, oxoacyl- and enoyl-reducing and thioester-hydrolysing) (rxn05355_c0), EC 2.3.1.85, 2.3.1.86
   H+ + NADPH + (2E)-Dodecenoyl-[acp] → NADP + Dodecanoyl-ACP  (cytosol)
   Genes: QUHV01000005_1_141

28. dodecanoyl-[acyl-carrier-protein]:malonyl-[acyl-carrier-protein] C-acyltransferase (decarboxylating) (rxn05345_c0), EC 2.3.1.85, 2.3.1.86
   H+ + Dodecanoyl-ACP + Malonyl-acyl-carrierprotein- → CO2 + 3-oxotetradecanoyl-acp + ACP  (cytosol)
   Genes: QUHV01000005_1_141

29. Dodecanoyl-[acyl-carrier-protein] hydrolase (rxn06556_c0), EC 3.1.2.21
   H2O + Dodecanoyl-ACP → H+ + ACP + ddca  (cytosol)
   Genes: QUHV01000003_1_20 or QUHV01000003_1_62

30. fatty-acyl-ACP hydrolase (rxn09456_c0), EC 3.1.2.14
   H2O + Octadecanoyl-ACP → H+ + ACP + ocdca  (cytosol)

31. RXN-9548 (rxn34724_c0), EC 3.1.2.14
   H2O + Stearoyl-[acyl-carrier protein] → H+ + ACP + ocdca  (cytosol)